Gut microbiome atlas model msp_0655: Transport
Organism: [Ruminococcus] sp. 2789STDY5608817 / [Eubacterium] sp. 2789STDY5834872 (metagenomic species pangenome msp_0655)
161 reactions.
The model file names no subsystems; reactions are grouped by the subsystem or pathway that their identifiers have in BiGG, VMH, KEGG or MetaCyc, so a group may be only a fragment of its pathway.

1. t_Cl
   Cl- [boundary] ⇌ Cl- [cytosol]

2. t_Sulfate
   Sulfate [boundary] ⇌ Sulfate [cytosol]

3. t_Cu2+
   Cu2+ [boundary] ⇌ Cu2+ [cytosol]

4. t_Mg
   Mg [boundary] ⇌ Mg [cytosol]

5. t_Ca2+
   Ca2+ [boundary] ⇌ Ca2+ [cytosol]

6. t_NH3
   NH3 [boundary] ⇌ NH3 [cytosol]

7. t_H2O
   H2O [boundary] ⇌ H2O [cytosol]

8. t_Biomass
   Biomass [boundary] ⇌ Biomass [cytosol]

9. t_Butyrate
   Butyrate [boundary] ⇌ Butyrate [cytosol]

10. t_D-Lactate
   D-Lactate [boundary] ⇌ D-Lactate [cytosol]

11. t_Ethanol
   Ethanol [boundary] ⇌ Ethanol [cytosol]

12. t_Formate
   Formate [boundary] ⇌ Formate [cytosol]

13. t_H2
   H2 [boundary] ⇌ H2 [cytosol]

14. t_L-Lactate
   L-Lactate [boundary] ⇌ L-Lactate [cytosol]

15. t_Nitrite
   Nitrite [boundary] ⇌ Nitrite [cytosol]

16. t_Phosphate
   Phosphate [boundary] ⇌ Phosphate [cytosol]

17. t_Propionate
   Propionate [boundary] ⇌ Propionate [cytosol]

18. t_O2
   O2 [boundary] ⇌ O2 [cytosol]

19. t_D-Glucose
   D-Glucose [boundary] ⇌ D-Glucose [cytosol]

20. t_CO2
   CO2 [boundary] ⇌ CO2 [cytosol]

21. t_Acetate
   Acetate [boundary] ⇌ Acetate [cytosol]

22. t_Succinate
   Succinate [boundary] ⇌ Succinate [cytosol]

23. t_H2S
   H2S [boundary] ⇌ H2S [cytosol]

24. t_Fe2
   Fe2+ [boundary] ⇌ Fe2+ [cytosol]

25. t_fe3
   fe3 [boundary] ⇌ fe3 [cytosol]

26. t_Acetaldehyde
   Acetaldehyde [boundary] ⇌ Acetaldehyde [cytosol]

27. t_Adenosine
   Adenosine [boundary] ⇌ Adenosine [cytosol]

28. t_AMP
   AMP [boundary] ⇌ AMP [cytosol]

29. t_Amylotriose
   Amylotriose [boundary] ⇌ Amylotriose [cytosol]

30. t_BIOT
   BIOT [boundary] ⇌ BIOT [cytosol]

31. t_Choline
   Choline [boundary] ⇌ Choline [cytosol]

32. t_Cytidine
   Cytidine [boundary] ⇌ Cytidine [cytosol]

33. t_Cytosine
   Cytosine [boundary] ⇌ Cytosine [cytosol]

34. t_DAlanine
   D-Alanine [boundary] ⇌ D-Alanine [cytosol]

35. t_Deoxyadenosine
   Deoxyadenosine [boundary] ⇌ Deoxyadenosine [cytosol]

36. t_Deoxycytidine
   Deoxycytidine [boundary] ⇌ Deoxycytidine [cytosol]

37. t_Deoxyguanosine
   Deoxyguanosine [boundary] ⇌ Deoxyguanosine [cytosol]

38. t_Deoxyinosine
   Deoxyinosine [boundary] ⇌ Deoxyinosine [cytosol]

39. t_Deoxyuridine
   Deoxyuridine [boundary] ⇌ Deoxyuridine [cytosol]

40. t_DRibose
   D-Ribose [boundary] ⇌ D-Ribose [cytosol]

41. t_Glycerol
   Glycerol [boundary] ⇌ Glycerol [cytosol]

42. t_GSH
   GSH [boundary] ⇌ GSH [cytosol]

43. t_Guanine
   Guanine [boundary] ⇌ Guanine [cytosol]

44. t_H2S2O3
   H2S2O3 [boundary] ⇌ H2S2O3 [cytosol]

45. t_Heme
   Heme [boundary] ⇌ Heme [cytosol]

46. t_Homocysteine
   Homocysteine [boundary] ⇌ Homocysteine [cytosol]

47. t_HYXN
   HYXN [boundary] ⇌ HYXN [cytosol]

48. t_Inosine
   Inosine [boundary] ⇌ Inosine [cytosol]

49. t_LACT
   LACT [boundary] ⇌ LACT [cytosol]

50. t_LAlanine
   L-Alanine [boundary] ⇌ L-Alanine [cytosol]

51. t_LArginine
   L-Arginine [boundary] ⇌ L-Arginine [cytosol]

52. t_LAsparagine
   L-Asparagine [boundary] ⇌ L-Asparagine [cytosol]

53. t_LAspartate
   L-Aspartate [boundary] ⇌ L-Aspartate [cytosol]

54. t_LCysteine
   L-Cysteine [boundary] ⇌ L-Cysteine [cytosol]

55. t_LGlutamate
   L-Glutamate [boundary] ⇌ L-Glutamate [cytosol]

56. t_LGlutamine
   L-Glutamine [boundary] ⇌ L-Glutamine [cytosol]

57. t_LHistidine
   L-Histidine [boundary] ⇌ L-Histidine [cytosol]

58. t_LInositol
   L-Inositol [boundary] ⇌ L-Inositol [cytosol]

59. t_LIsoleucine
   L-Isoleucine [boundary] ⇌ L-Isoleucine [cytosol]

60. t_LLeucine
   L-Leucine [boundary] ⇌ L-Leucine [cytosol]

61. t_LLysine
   L-Lysine [boundary] ⇌ L-Lysine [cytosol]

62. t_LMethionine
   L-Methionine [boundary] ⇌ L-Methionine [cytosol]

63. t_LPhenylalanine
   L-Phenylalanine [boundary] ⇌ L-Phenylalanine [cytosol]

64. t_LThreonine
   L-Threonine [boundary] ⇌ L-Threonine [cytosol]

65. t_LTryptophan
   L-Tryptophan [boundary] ⇌ L-Tryptophan [cytosol]

66. t_LTyrosine
   L-Tyrosine [boundary] ⇌ L-Tyrosine [cytosol]

67. t_LValine
   L-Valine [boundary] ⇌ L-Valine [cytosol]

68. t_Maltose
   Maltose [boundary] ⇌ Maltose [cytosol]

69. t_Niacin
   Niacin [boundary] ⇌ Niacin [cytosol]

70. t_Ornithine
   Ornithine [boundary] ⇌ Ornithine [cytosol]

71. t_PPi
   PPi [boundary] ⇌ PPi [cytosol]

72. t_Pyridoxol
   Pyridoxol [boundary] ⇌ Pyridoxol [cytosol]

73. t_XAN
   XAN [boundary] ⇌ XAN [cytosol]

74. t_(R)3Hydroxybutanoate
   (R)-3-Hydroxybutanoate [boundary] ⇌ (R)-3-Hydroxybutanoate [cytosol]

75. t_1,3Propanediol
   1,3-Propanediol [boundary] ⇌ 1,3-Propanediol [cytosol]

76. t_5Deoxyadenosine
   5'-Deoxyadenosine [boundary] ⇌ 5'-Deoxyadenosine [cytosol]

77. t_Acetoacetate
   Acetoacetate [boundary] ⇌ Acetoacetate [cytosol]

78. t_Calomide
   Calomide [boundary] ⇌ Calomide [cytosol]

79. t_Cbl
   Cbl [boundary] ⇌ Cbl [cytosol]

80. t_Citrate
   Citrate [boundary] ⇌ Citrate [cytosol]

81. t_CysGly
   Cys-Gly [boundary] ⇌ Cys-Gly [cytosol]

82. t_Dulcose
   Dulcose [boundary] ⇌ Dulcose [cytosol]

83. t_Glycine
   Glycine [boundary] ⇌ Glycine [cytosol]

84. t_Glycolaldehyde
   Glycolaldehyde [boundary] ⇌ Glycolaldehyde [cytosol]

85. t_LProline
   L-Proline [boundary] ⇌ L-Proline [cytosol]

86. t_Maltohexaose
   Maltohexaose [boundary] ⇌ Maltohexaose [cytosol]

87. t_Methanol
   Methanol [boundary] ⇌ Methanol [cytosol]

88. t_NAcetylDglucosamine
   N-Acetyl-D-glucosamine [boundary] ⇌ N-Acetyl-D-glucosamine [cytosol]

89. t_PM
   PM [boundary] ⇌ PM [cytosol]

90. t_Putrescine
   Putrescine [boundary] ⇌ Putrescine [cytosol]

91. t_Pyridoxal
   Pyridoxal [boundary] ⇌ Pyridoxal [cytosol]

92. t_Riboflavin
   Riboflavin [boundary] ⇌ Riboflavin [cytosol]

93. t_Salicin
   Salicin [boundary] ⇌ Salicin [cytosol]

94. t_Sorbitol
   Sorbitol [boundary] ⇌ Sorbitol [cytosol]

95. t_Spermidine
   Spermidine [boundary] ⇌ Spermidine [cytosol]

96. t_Sucrose
   Sucrose [boundary] ⇌ Sucrose [cytosol]

97. t_Taurine
   Taurine [boundary] ⇌ Taurine [cytosol]

98. t_Thiamin
   Thiamin [boundary] ⇌ Thiamin [cytosol]

99. t_Thyminose
   Thyminose [boundary] ⇌ Thyminose [cytosol]

100. t_TRHL
   TRHL [boundary] ⇌ TRHL [cytosol]

101. t_Uracil
   Uracil [boundary] ⇌ Uracil [cytosol]

102. t_Uridine
   Uridine [boundary] ⇌ Uridine [cytosol]

103. t_Ursin
   Ursin [boundary] ⇌ Ursin [cytosol]

104. t_Mn2+
   Mn2+ [boundary] ⇌ Mn2+ [cytosol]

105. t_Formaldehyde
   Formaldehyde [boundary] ⇌ Formaldehyde [cytosol]

106. t_Fumarate
   Fumarate [boundary] ⇌ Fumarate [cytosol]

107. t_Oxidized glutathione
   Oxidized glutathione [boundary] ⇌ Oxidized glutathione [cytosol]

108. t_Adenine
   Adenine [boundary] ⇌ Adenine [cytosol]

109. t_Nicotinamide
   Nicotinamide [boundary] ⇌ Nicotinamide [cytosol]

110. t_4-Hydroxybenzoate
   4-Hydroxybenzoate [boundary] ⇌ 4-Hydroxybenzoate [cytosol]

111. t_Co2+
   Co2+ [boundary] ⇌ Co2+ [cytosol]

112. t_D-Glutamate
   D-Glutamate [boundary] ⇌ D-Glutamate [cytosol]

113. t_Nitrate
   Nitrate [boundary] ⇌ Nitrate [cytosol]

114. t_Chorismate
   Chorismate [boundary] ⇌ Chorismate [cytosol]

115. t_Folate
   Folate [boundary] ⇌ Folate [cytosol]

116. t_N-Acetyl-D-mannosamine
   N-Acetyl-D-mannosamine [boundary] ⇌ N-Acetyl-D-mannosamine [cytosol]

117. t_Siroheme
   Siroheme [boundary] ⇌ Siroheme [cytosol]

118. t_Pimelate
   Pimelate [boundary] ⇌ Pimelate [cytosol]

119. t_Menaquinone 7
   Menaquinone 7 [boundary] ⇌ Menaquinone 7 [cytosol]

120. NADH dehydrogenase (menaquinone-7 & 4 protons) (rxn13727), EC 1.6.5.3
   NADH [cytosol] + 5 H+ [cytosol] + Menaquinone 7 [cytosol] → NAD [cytosol] + mql7 [cytosol] + 4 H+ [extracellularC]

121. NADH dehydrogenase (Menaquinone 7 & 2 protons) (rxn12665)
   NADH [cytosol] + 3 H+ [cytosol] + Menaquinone 7 [cytosol] → NAD [cytosol] + mql7 [cytosol] + 2 H+ [extracellularC]

122. t_2-Demethylmenaquinone 8
   2-Demethylmenaquinone 8 [boundary] ⇌ 2-Demethylmenaquinone 8 [cytosol]

123. NADH dehydrogenase (demethylmenaquinone-8 & 3 protons) (periplasm) (rxn08974), EC 1.6.5.3
   NADH [cytosol] + 2-Demethylmenaquinone 8 [cytosol] + H+ [extracellularC] → NAD [cytosol] + 2-Demethylmenaquinol 8 [cytosol]

124. NADH dehydrogenase (demethylmenaquinone-8 & 2.8 protons) (rxn10124), EC 1.6.5.3
   NADH [cytosol] + 3.8 H+ [cytosol] + 2-Demethylmenaquinone 8 [cytosol] → NAD [cytosol] + 2-Demethylmenaquinol 8 [cytosol] + 2.8 H+ [extracellularC]

125. t_Menaquinone 8
   Menaquinone 8 [boundary] ⇌ Menaquinone 8 [cytosol]

126. NADH dehydrogenase (menaquinone-8 & 3 protons) (periplasm) (rxn08973), EC 1.6.5.3
   NADH [cytosol] + 4 H+ [cytosol] + Menaquinone 8 [cytosol] → NAD [cytosol] + Menaquinol 8 [cytosol] + 3 H+ [extracellularC]

127. NADH dehydrogenase (menaquinone-8 & 2 protons) (rxn10123), EC 1.6.5.3
   NADH [cytosol] + 3 H+ [cytosol] + Menaquinone 8 [cytosol] → NAD [cytosol] + Menaquinol 8 [cytosol] + 2 H+ [extracellularC]

128. t_Ubiquinone-8
   Ubiquinone-8 [boundary] ⇌ Ubiquinone-8 [cytosol]

129. t_2-Oxobutyrate
   2-Oxobutyrate [boundary] ⇌ 2-Oxobutyrate [cytosol]

130. t_3MOP
   3MOP [boundary] ⇌ 3MOP [cytosol]

131. t_Neu5Ac
   Neu5Ac [boundary] ⇌ Neu5Ac [cytosol]

132. t_Glycerol-3-phosphate
   Glycerol-3-phosphate [boundary] ⇌ Glycerol-3-phosphate [cytosol]

133. t_H+
   H+ [boundary] ⇌ H+ [cytosol]

134. t_indol
   indol [boundary] ⇌ indol [cytosol]

135. t_Nicotinamide ribonucleotide
   Nicotinamide ribonucleotide [boundary] ⇌ Nicotinamide ribonucleotide [cytosol]

136. t_PAN
   PAN [boundary] ⇌ PAN [cytosol]

137. t_Pyridoxal phosphate
   Pyridoxal phosphate [boundary] ⇌ Pyridoxal phosphate [cytosol]

138. t_Zn2+
   Zn2+ [boundary] ⇌ Zn2+ [cytosol]

139. t_1,2-Diacyl-sn-glycerol dioctadecanoyl
   1,2-Diacyl-sn-glycerol dioctadecanoyl [boundary] ⇌ 1,2-Diacyl-sn-glycerol dioctadecanoyl [cytosol]

140. t_meso-2,6-Diaminopimelate
   meso-2,6-Diaminopimelate [boundary] ⇌ meso-2,6-Diaminopimelate [cytosol]

141. t_L-Serine
   L-Serine [boundary] ⇌ L-Serine [cytosol]

142. t_D-Fructose
   D-Fructose [boundary] ⇌ D-Fructose [cytosol]

143. t_D-Mannose
   D-Mannose [boundary] ⇌ D-Mannose [cytosol]

144. t_D-Mannitol
   D-Mannitol [boundary] ⇌ D-Mannitol [cytosol]

145. t_beta D-Galactose
   beta D-Galactose [boundary] ⇌ beta D-Galactose [cytosol]

146. t_L-Fucose
   L-Fucose [boundary] ⇌ L-Fucose [cytosol]

147. t_Starch
   Starch [boundary] ⇌ Starch [cytosol]

148. t_octanoate
   octanoate [boundary] ⇌ octanoate [cytosol]

149. t_Melibiose
   Melibiose [boundary] ⇌ Melibiose [cytosol]

150. t_Amylose
   Amylose [boundary] ⇌ Amylose [cytosol]

151. t_Raffinose_Melitose
   Melitose [boundary] ⇌ Melitose [cytosol]

152. t_Isovaleric_acid
   Isovaleric acid [boundary] ⇌ Isovaleric acid [cytosol]

153. t_H2O2
   H2O2 [boundary] ⇌ H2O2 [cytosol]

154. t_Nitric_oxide
   NO [boundary] ⇌ NO [cytosol]

155. NADH dehydrogenase (ubiquinone-8 & 3 protons) (periplasm) (rxn08972), EC 1.6.5.3
   NADH [cytosol] + 4 H+ [cytosol] + Ubiquinone-8 [cytosol] → NAD [cytosol] + Ubiquinol-8 [cytosol] + 3 H+ [extracellularC]

156. NADH:ubiquinone oxidoreductase (rxn06111), EC 1.6.5.3, 1.6.99.3
   QH2 [cytosol] → Q [cytosol] + 2 H+ [extracellularC]

157. NADH dehydrogenase (ubiquinone-8 & 4 protons) (rxn13726), EC 1.6.5.3
   NADH [cytosol] + 5 H+ [cytosol] + Ubiquinone-8 [cytosol] → NAD [cytosol] + Ubiquinol-8 [cytosol] + 4 H+ [extracellularC]

158. NADH dehydrogenase (methylmenaquinone-7 & 4 protons) (rxn13729), EC 1.6.5.3
   NADH [cytosol] + 5 H+ [cytosol] + methylmenaquinone 7 [cytosol] → NAD [cytosol] + methymenaquinol 7 [cytosol] + 4 H+ [extracellularC]

159. NADH dehydrogenase (ubiquinone-8 & 3.5 protons) (rxn10122), EC 1.6.5.3
   NADH [cytosol] + 4.5 H+ [cytosol] + Ubiquinone-8 [cytosol] → NAD [cytosol] + Ubiquinol-8 [cytosol] + 3.5 H+ [extracellularC]

160. t_Sulfite
   Sulfite [boundary] ⇌ Sulfite [cytosol]

161. t_Nitrogen
   N2 [boundary] ⇌ N2 [cytosol]